263.91 (emmamglass/Bacterial_Pathogens_GENRE_Database): genome-scale metabolic model of Francisella tularensis
File 263.91.sbml in the GitHub repository emmamglass/Bacterial_Pathogens_GENRE_Database.

The model has 1102 reactions, 1208 metabolites and 768 genes. Metabolites by compartment: cytosol 1171, extracellular 37.
The model file names no subsystems; reactions are grouped by the subsystem or pathway that their identifiers have in BiGG, VMH, KEGG or MetaCyc, so a group may be only a fragment of its pathway.

Subsystems (reactions, genes):
- Reactions with no subsystem: 128, 114
- Purine metabolism: 73, 84
- Pyrimidine metabolism: 62, 64
- Fatty acid biosynthesis: 42, 22
- Exchange and demand reactions: 38, 0
- Transport: 34, 0
- Porphyrin and chlorophyll metabolism: 27, 28
- Glycolysis / Gluconeogenesis: 25, 35
- Metabolism of xenobiotics by cytochrome P450: 24, 5
- Glycine, serine and threonine metabolism: 23, 30
- Arginine and proline metabolism: 22, 22
- Ubiquinone and other terpenoid-quinone biosynthesis: 22, 20
- Aminoacyl-tRNA biosynthesis: 20, 31
- Fatty acid elongation: 19, 3
- Alanine, aspartate and glutamate metabolism: 18, 33
- Phenylalanine, tyrosine and tryptophan biosynthesis: 18, 25
- Amino sugar and nucleotide sugar metabolism: 17, 26
- Valine, leucine and isoleucine degradation: 15, 8
- Nicotinate and nicotinamide metabolism: 15, 14
- Glycerophospholipid metabolism: 15, 17
- Cysteine and methionine metabolism: 15, 17
- Pentose phosphate pathway: 14, 15
- Lipopolysaccharide biosynthesis: 13, 16
- Folate biosynthesis: 13, 8
- Pantothenate and CoA biosynthesis: 12, 13
- Citrate cycle (TCA cycle): 12, 14
- One carbon pool by folate: 12, 13
- Drug metabolism - other enzymes: 12, 10
- Terpenoid backbone biosynthesis: 11, 11
- Vitamin B6 metabolism: 11, 11
- Glutathione metabolism: 11, 15
- Methane metabolism: 11, 10
- Valine, leucine and isoleucine biosynthesis: 10, 7
- Riboflavin metabolism: 10, 9
- Chlorocyclohexane and chlorobenzene degradation: 10, 5
- Starch and sucrose metabolism: 9, 12
- Fructose and mannose metabolism: 9, 12
- Phenylalanine metabolism: 9, 12
- Fatty Acid Degradation: 9, 8
- Pyruvate metabolism: 8, 12
- Chloroalkane and chloroalkene degradation: 8, 7
- Glycerolipid metabolism: 7, 10
- Biotin metabolism: 7, 10
- Peptidoglycan biosynthesis: 7, 10
- Tryptophan metabolism: 7, 9
- Galactose metabolism: 7, 8
- Propanoate metabolism: 6, 8
- Lysine biosynthesis: 6, 11
- Selenocompound metabolism: 6, 19
- Lysine degradation: 6, 7
- Benzoate degradation: 6, 7
- Glyoxylate and dicarboxylate metabolism: 5, 19
- Taurine and hypotaurine metabolism: 5, 7
- Thiamine metabolism: 5, 5
- Sphingolipid metabolism: 5, 4
- Naphthalene degradation: 5, 3
- Streptomycin biosynthesis: 4, 8
- Steroid biosynthesis: 4, 1
- D-Glutamine and D-glutamate metabolism: 4, 4
- Primary bile acid biosynthesis: 4, 3
- Drug metabolism - cytochrome P450: 4, 4
- Nitrotoluene degradation: 4, 2
- Inositol phosphate metabolism: 4, 2
- beta-Alanine metabolism: 4, 7
- Lipoic acid metabolism: 4, 2
- Pentose and glucuronate interconversions: 4, 4
- Toluene degradation: 4, 4
- Ether lipid metabolism: 3, 4
- fatty acid beta-oxidation II (peroxisome): 3, 1
- Aminobenzoate degradation: 3, 5
- Tyrosine metabolism: 3, 4
- alpha-Linolenic acid metabolism: 3, 1
- Ascorbate and aldarate metabolism: 3, 4
- Fluorobenzoate degradation: 3, 4
- Nitrogen metabolism: 2, 6
- Histidine metabolism: 2, 3
- molybdenum cofactor biosynthesis: 2, 3
- Penicillin and cephalosporin biosynthesis: 2, 3
- Arachidonic acid metabolism: 2, 2
- Synthesis and degradation of ketone bodies: 2, 3
- Caprolactam degradation: 2, 2
- D-Alanine metabolism: 2, 3
- Geraniol degradation: 2, 1
- Zeatin biosynthesis: 2, 2
- Carbon fixation in photosynthetic organisms: 2, 2
- yersiniabactin biosynthesis: 2, 0
- Biosynthesis of unsaturated fatty acids: 1, 9
- beta-alanine biosynthesis II: 1, 2
- Steroid hormone biosynthesis: 1, 1
- pyruvate fermentation to acetate and lactate I: 1, 5
- cyanate degradation: 1, 3
- C5-Branched dibasic acid metabolism: 1, 2
- Phenylpropanoid biosynthesis: 1, 2
- Sulfur metabolism: 1, 1
- superpathway of cytosolic glycolysis (plants), pyruvate dehydrogenase and TCA cycle: 1, 5
- Glycosphingolipid biosynthesis - ganglio series: 1, 2
- Retinol metabolism: 1, 2
- Glucosinolate biosynthesis: 1, 1
- Ethylbenzene degradation: 1, 1
- superpathway of (Kdo)2-lipid A biosynthesis: 1, 1
- Kdo transfer to lipid IVA III (Chlamydia): 1, 1
- Biosynthesis of ansamycins: 1, 1
- N-Glycan biosynthesis: 1, 1
- Dioxin degradation: 1, 1
- Polycyclic aromatic hydrocarbon degradation: 1, 1
- Styrene degradation: 1, 2
- Insect hormone biosynthesis: 1, 2
- Limonene and pinene degradation: 1, 2
- sulfide oxidation III (persulfide dioxygenase): 1, 1
- Steroid degradation: 1, 1
- unsaturated, even numbered fatty acid beta-oxidation: 1, 1
- Cyanoamino acid metabolism: 1, 1
- Polyketide sugar unit biosynthesis: 1, 1
- indolmycin biosynthesis: 1, 0
- holomycin biosynthesis: 1, 0
- ethylene biosynthesis II (microbes): 1, 0
- oleate biosynthesis III (cyanobacteria): 1, 0
- superpathway of coenzyme A biosynthesis III (mammals): 1, 0
- ethylene biosynthesis III (microbes): 1, 0
- lovastatin biosynthesis: 1, 0
- adenosylcobalamin biosynthesis I (anaerobic): 1, 0
- nitrogen fixation I (ferredoxin): 1, 0
- 1,3-propanediol biosynthesis (engineered): 1, 0

Biomass reaction Biomass Reaction: 0.4 Protein biosynthesis + 0.15 RNA transcription + 0.05 DNA replication + 0.05 Lipid + 0.2 Cofactor Pool + 20 H2O + 20 ATP => Biomass + 20 ADP + 20 Phosphate